2702.191 (emmamglass/Gardnerella_Pangenome): Sphingolipid metabolism
Organism: Gardnerella vaginalis
3 reactions and 7 genes.
The model file names no subsystems; reactions are grouped by the subsystem or pathway that their identifiers have in BiGG, VMH, KEGG or MetaCyc, so a group may be only a fragment of its pathway.
The model names genes by KEGG entries, such as bbp:BBPR_0482. These are probably homologs, not this organism's own genes.

1. R06099, EC 3.2.1.23
   LacCer + H2O <-> alpha-D-Galactose + Glucocerebroside  (cytosol)
   Genes: bbp:BBPR_0482 or lrs:PX52LOC_03356 or gvh:HMPREF9231_1385 or alus:STSP2_02529

2. Sulfatide sulfohydrolase, EC 3.1.6.1, 3.1.6.8
   Sulfatide + H2O <-> Sulfate + H+ + Cerebroside  (cytosol)
   Genes: vir:X953_15095

3. Acylneuraminyl hydrolase, EC 3.2.1.18
   Cerebroside + 5-acetamido-3,5-dideoxy-D-glycero-beta-D-galacto-non-2-ulopyranosonate <-> GM4 + H2O  (cytosol)
   Genes: gvh:HMPREF9231_0063 or bbrc:B7019_0163